Transport reactions in Homo sapiens (part 11 of 21)
Subsystem of blankName (saracardoso/Metabolic_Models), a genome-scale metabolic model of Homo sapiens. It holds 4034 reactions and 586 genes.

- STAR [mitochondria] => STAR [cytosol]. MAR05225, no gene assigned. Closed in the default model.
- STAR [cytosol] => STAR [lysosome]. MAR05224, no gene assigned. Closed in the default model.
- dTMP [cytosol] => dTMP [mitochondria]. MAR05304, no gene assigned. PMID 17124168. Closed in the default model.
- propanoyl-CoA [cytosol] => propanoyl-CoA [mitochondria]. MAR05361, no gene assigned. Closed in the default model.
- ADP [cytosol] + ATP [mitochondria] <=> ADP [mitochondria] + ATP [cytosol]. MAR06328, encoded by SLC25A5 or SLC25A4 or SLC25A6. PMID 1459, 18406340, 8132483, 14598172.
- ATP [mitochondria] + dATP [cytosol] => ATP [cytosol] + dATP [mitochondria]. MAR06338, encoded by SLC25A19. PMID 14598172.
- ATP [mitochondria] + dGTP [cytosol] => ATP [cytosol] + dGTP [mitochondria]. MAR06339, encoded by SLC25A19. PMID 14598172.
- ATP [mitochondria] + dUTP [cytosol] => ATP [cytosol] + dUTP [mitochondria]. MAR06340, encoded by SLC25A19. PMID 14598172.
- ADP [mitochondria] + dATP [cytosol] => ADP [cytosol] + dATP [mitochondria]. MAR06341, encoded by SLC25A19. PMID 14598172.
- ADP [mitochondria] + dGTP [cytosol] => ADP [cytosol] + dGTP [mitochondria]. MAR06342, encoded by SLC25A19. PMID 14598172.
- ADP [mitochondria] + dUTP [cytosol] => ADP [cytosol] + dUTP [mitochondria]. MAR06343, encoded by SLC25A19. PMID 14598172.
- 3-carboxy-alpha-chromanol [cytosol] <=> 3-carboxy-alpha-chromanol [mitochondria]. MAR06438, no gene assigned.
- gamma-carboxyethyl-hydroxychroman [mitochondria] => gamma-carboxyethyl-hydroxychroman [cytosol]. MAR06454, no gene assigned.
- 13-carboxy-gamma-tocopherol [cytosol] => 13-carboxy-gamma-tocopherol [mitochondria]. MAR06469, no gene assigned.
- FAD [mitochondria] + FADH2 [cytosol] => FAD [cytosol] + FADH2 [mitochondria]. MAR06513, no gene assigned. Closed in the default model.
- hydrogen-cyanide [cytosol] => hydrogen-cyanide [mitochondria]. MAR06517, no gene assigned. Closed in the default model.
- 4-hydroxybenzoate [cytosol] <=> 4-hydroxybenzoate [mitochondria]. MAR06890, no gene assigned.
- all-trans-decaprenyl-diphosphate [cytosol] <=> all-trans-decaprenyl-diphosphate [mitochondria]. MAR06902, no gene assigned.
- H+ [cytosol] => H+ [mitochondria]. MAR07638, encoded by SLC25A14 or UCP1 or SLC25A27 or UCP3 or UCP2. Closed in the default model.
- glyoxalate [cytosol] => glyoxalate [mitochondria]. MAR07708, no gene assigned. Closed in the default model.
- succinyl-CoA [cytosol] + H+ [inner mitochondria] => H+ [mitochondria] + succinyl-CoA [mitochondria]. MAR07757, encoded by DBI.
- SAH [cytosol] + SAM [mitochondria] <=> SAH [mitochondria] + SAM [cytosol]. MAR07769, encoded by SLC25A26. PMID 14674884.
- ATP [mitochondria] + dTTP [cytosol] => ATP [cytosol] + dTTP [mitochondria]. MAR07833, encoded by SLC25A19.
- ADP [mitochondria] + dTTP [cytosol] => ADP [cytosol] + dTTP [mitochondria]. MAR07834, encoded by SLC25A19.
- ADP [mitochondria] + dCTP [cytosol] => ADP [cytosol] + dCTP [mitochondria]. MAR07845, encoded by SLC25A19.
- ATP [mitochondria] + dCTP [cytosol] => ATP [cytosol] + dCTP [mitochondria]. MAR07846, encoded by SLC25A19.
- 10-formyl-THF-glu(5) [mitochondria] => 10-formyl-THF-glu(5) [cytosol]. MAR07914, no gene assigned. Closed in the default model.
- 10-formyl-THF-glu(5) [cytosol] => 10-formyl-THF-glu(5) [lysosome]. MAR07915, no gene assigned. Closed in the default model.
- 10-formyl-THF-glu(6) [mitochondria] => 10-formyl-THF-glu(6) [cytosol]. MAR07917, no gene assigned. Closed in the default model.
- 10-formyl-THF-glu(6) [cytosol] => 10-formyl-THF-glu(6) [lysosome]. MAR07918, no gene assigned. Closed in the default model.
- 10-formyl-THF-glu(7) [mitochondria] => 10-formyl-THF-glu(7) [cytosol]. MAR07923, no gene assigned. Closed in the default model.
- 10-formyl-THF-glu(7) [cytosol] => 10-formyl-THF-glu(7) [lysosome]. MAR07924, no gene assigned. Closed in the default model.
- vitamin D2 [cytosol] <=> vitamin D2 [mitochondria]. MAR07995, no gene assigned.
- 25-hydroxyvitamin D2 [cytosol] <=> 25-hydroxyvitamin D2 [mitochondria]. MAR07998, no gene assigned.
- (24R)-24,25-dihydroxycalciol [mitochondria] => (24R)-24,25-dihydroxycalciol [cytosol]. MAR08000, no gene assigned. Closed in the default model.
- (24R)-24,25-dihydroxycalciol [cytosol] => (24R)-24,25-dihydroxycalciol [extracellular]. MAR08007, no gene assigned. Closed in the default model.
- 24R,25-dihyoxyvitamin D2 [mitochondria] => 24R,25-dihyoxyvitamin D2 [cytosol]. MAR08001, no gene assigned.
- 24R,25-dihyoxyvitamin D2 [cytosol] => 24R,25-dihyoxyvitamin D2 [extracellular]. MAR08002, no gene assigned.
- calcidiol [cytosol] <=> calcidiol [mitochondria]. MAR08009, no gene assigned.
- L-3-amino-isobutanoate [mitochondria] => L-3-amino-isobutanoate [cytosol]. MAR08089, encoded by ABAT.
- L-3-amino-isobutanoate [cytosol] => L-3-amino-isobutanoate [extracellular]. MAR08090, no gene assigned. Closed in the default model.
- L-3-amino-isobutanoate [extracellular] + 2 Na+ [extracellular] <=> L-3-amino-isobutanoate [cytosol] + 2 Na+ [cytosol]. 3-Amino-Isobutyrate Transport, Sodium Symport, no gene assigned. PMID 21501141, 15058382, 18195088.
- H+ [extracellular] + L-3-amino-isobutanoate [extracellular] => H+ [cytosol] + L-3-amino-isobutanoate [cytosol]. 3-Amino-Isobutyrate Transport, Proton Symport, no gene assigned. PMID 21501141, 15058382, 18195088. Closed in the default model.
- pentaglutamyl-folate(THF) [mitochondria] => pentaglutamyl-folate(THF) [cytosol]. MAR08120, no gene assigned. Closed in the default model.
- pentaglutamyl-folate(THF) [cytosol] => pentaglutamyl-folate(THF) [lysosome]. MAR08119, no gene assigned. Closed in the default model.
- hexaglutamyl-folate(DHF) [mitochondria] => hexaglutamyl-folate(DHF) [cytosol]. MAR08122, no gene assigned. Closed in the default model.
- hexaglutamyl-folate(DHF) [cytosol] => hexaglutamyl-folate(DHF) [lysosome]. MAR08121, no gene assigned. Closed in the default model.
- hexaglutamyl-folate(THF) [mitochondria] => hexaglutamyl-folate(THF) [cytosol]. MAR08124, no gene assigned. Closed in the default model.
- hexaglutamyl-folate(THF) [cytosol] => hexaglutamyl-folate(THF) [lysosome]. MAR08123, no gene assigned. Closed in the default model.
- heptaglutamyl-folate(DHF) [mitochondria] => heptaglutamyl-folate(DHF) [cytosol]. MAR08126, no gene assigned. Closed in the default model.
- heptaglutamyl-folate(DHF) [cytosol] => heptaglutamyl-folate(DHF) [lysosome]. MAR08125, no gene assigned. Closed in the default model.
- heptaglutamyl-folate(THF) [mitochondria] => heptaglutamyl-folate(THF) [cytosol]. MAR08128, no gene assigned. Closed in the default model.
- heptaglutamyl-folate(THF) [cytosol] => heptaglutamyl-folate(THF) [lysosome]. MAR08127, no gene assigned. Closed in the default model.
- acetaldehyde [cytosol] => acetaldehyde [mitochondria]. MAR08356, no gene assigned. Closed in the default model.
- O2- [cytosol] => O2- [mitochondria]. MAR08411, no gene assigned. Closed in the default model.
- lactaldehyde [cytosol] => lactaldehyde [mitochondria]. MAR08505, no gene assigned. Closed in the default model.
- (R)-S-lactoylglutathione [cytosol] <=> (R)-S-lactoylglutathione [mitochondria]. MAR08510, no gene assigned.
- indole-3-acetaldehyde [cytosol] => indole-3-acetaldehyde [mitochondria]. MAR08562, no gene assigned. Closed in the default model.
- cob(II)alamin [cytosol] => cob(II)alamin [mitochondria]. MAR08614, encoded by MMAA.
- N-acetyl-L-aspartate [mitochondria] => N-acetyl-L-aspartate [cytosol]. MAR08627, no gene assigned. Closed in the default model.
- 3 Na+ [cytosol] + N-acetyl-L-aspartate [cytosol] => 3 Na+ [extracellular] + N-acetyl-L-aspartate [extracellular]. Transport of N-Acetyl-L-Aspartate, no gene assigned. PMID 15836629. Closed in the default model.
- corticosterone [cytosol] => corticosterone [mitochondria]. MAR08680, no gene assigned. Closed in the default model.
- hydroxypyruvate [cytosol] => hydroxypyruvate [mitochondria]. MAR08776, no gene assigned. Closed in the default model.
- thiocyanate [mitochondria] => thiocyanate [cytosol]. MAR08848, no gene assigned. Closed in the default model.
- thiocyanate [cytosol] <=> thiocyanate [extracellular]. MAR06514, no gene assigned.
- itaconate [cytosol] => itaconate [mitochondria]. MAR09174, no gene assigned. Closed in the default model.
- agmatine [cytosol] <=> agmatine [mitochondria]. MAR09194, no gene assigned.
- glycolate [mitochondria] <=> glycolate [cytosol]. MAR09675, no gene assigned.
- glycolate [cytosol] => glycolate [peroxisome]. MAR07705, no gene assigned. Closed in the default model.
- glycolate [cytosol] <=> glycolate [extracellular]. Diffusion of Glycolate, no gene assigned.
- indoleacetate [mitochondria] => indoleacetate [cytosol]. MAR09676, no gene assigned. Closed in the default model.
- indoleacetate [cytosol] <=> indoleacetate [extracellular]. Transport of Indole-3-Acetate, no gene assigned.
- L-1-pyrroline-3-hydroxy-5-carboxylate [mitochondria] => L-1-pyrroline-3-hydroxy-5-carboxylate [cytosol]. MAR09677, no gene assigned. Closed in the default model.
- 20-COOH-LTB4 [cytosol] => 20-COOH-LTB4 [peroxisome]. MAR01135, no gene assigned. Closed in the default model.
- 5-oxo-6-trans-LTB4 [cytosol] <=> 5-oxo-6-trans-LTB4 [peroxisome]. MAR01144, no gene assigned.
- 3-oxo-10(R)-hydroxy-octadeca-(6E,8E,12Z)-trienoate [cytosol] <=> 3-oxo-10(R)-hydroxy-octadeca-(6E,8E,12Z)-trienoate [peroxisome]. MAR01172, no gene assigned.
- 5-oxo-(6E)-12-epi-LTB4 [cytosol] <=> 5-oxo-(6E)-12-epi-LTB4 [peroxisome]. MAR01188, no gene assigned.
- 3-oxo-10(S)-hydroxy-octadeca-(6E,8E,12Z)-trienoate [cytosol] <=> 3-oxo-10(S)-hydroxy-octadeca-(6E,8E,12Z)-trienoate [peroxisome]. MAR01214, no gene assigned.
- 20-COOH-10,11-dihydro-LTB4 [cytosol] <=> 20-COOH-10,11-dihydro-LTB4 [peroxisome]. MAR01242, no gene assigned.
- 10,11-dihydro-LTB4-CoA [cytosol] => 10,11-dihydro-LTB4-CoA [peroxisome]. MAR01268, no gene assigned. Closed in the default model.
- 10,11-dihydro-12-epi-LTB4 [cytosol] => 10,11-dihydro-12-epi-LTB4 [peroxisome]. MAR01283, no gene assigned. Closed in the default model.
- (R)-mevalonate [cytosol] <=> (R)-mevalonate [peroxisome]. MAR01443, encoded by SLC16A1. PMID 17180682.
- estrone-2,3-quinone [cytosol] <=> estrone-2,3-quinone [peroxisome]. MAR02067, no gene assigned.
- estrone-3,4-quinone [cytosol] <=> estrone-3,4-quinone [peroxisome]. MAR02082, no gene assigned.
- 17beta-estradiol-3,4-quinone [cytosol] <=> 17beta-estradiol-3,4-quinone [peroxisome]. MAR02093, no gene assigned.
- 17beta-estradiol-2,3-quinone [cytosol] <=> 17beta-estradiol-2,3-quinone [peroxisome]. MAR02104, no gene assigned.
- (6Z,9Z,12Z,15Z,18Z)-tetracosapentaenoyl-CoA [cytosol] <=> (6Z,9Z,12Z,15Z,18Z)-tetracosapentaenoyl-CoA [peroxisome]. MAR02407, encoded by ABCD1.
- (6Z,9Z,12Z,15Z,18Z,21Z)-tetracosahexaenoyl-CoA [cytosol] <=> (6Z,9Z,12Z,15Z,18Z,21Z)-tetracosahexaenoyl-CoA [peroxisome]. MAR02509, encoded by ABCD1.
- 5-oxo-EPE [cytosol] <=> 5-oxo-EPE [peroxisome]. MAR02547, no gene assigned.
- ATP [cytosol] + H2O [cytosol] + propanoyl-CoA [cytosol] => ADP [cytosol] + H+ [cytosol] + Pi [cytosol] + propanoyl-CoA [peroxisome]. MAR03008, encoded by IDH3G or PDZD4 or ABCD1 or SLC6A8 or PNCK or DUSP9 or SSR4 or SRPK3 or BCAP31 or PLXNB3 or L1CAM. PMID 18619829. Closed in the default model.
- (13Z)-eicosenoyl-CoA [cytosol] + ATP [cytosol] + H2O [cytosol] => (13Z)-eicosenoyl-CoA [peroxisome] + ADP [cytosol] + H+ [cytosol] + Pi [cytosol]. MAR03017, encoded by IDH3G or PDZD4 or ABCD1 or SLC6A8 or PNCK or DUSP9 or SSR4 or SRPK3 or BCAP31 or PLXNB3 or L1CAM. PMID 18619829.
- tricosanoyl-CoA [cytosol] => tricosanoyl-CoA [peroxisome]. MAR03018, encoded by ABCD1. Closed in the default model.
- (15Z)-tetracosenoyl-CoA [cytosol] => (15Z)-tetracosenoyl-CoA [peroxisome]. MAR03020, encoded by ABCD1.
- 12,15,18,21-tetracosatetraenoyl-CoA [cytosol] => 12,15,18,21-tetracosatetraenoyl-CoA [peroxisome]. MAR03021, encoded by ABCD1. Closed in the default model.
- hexacosanoyl-CoA [cytosol] <=> hexacosanoyl-CoA [peroxisome]. MAR03022, encoded by ABCD1. PMID 18757502.
- hexacosenoyl-CoA [cytosol] => hexacosenoyl-CoA [peroxisome]. MAR03023, encoded by ABCD1.
- (9Z,12Z,15Z,18Z,21Z)-tetracosapentaenoyl-CoA [cytosol] <=> (9Z,12Z,15Z,18Z,21Z)-tetracosapentaenoyl-CoA [peroxisome]. MAR03024, encoded by ABCD1.
- (9Z,12Z,15Z,18Z)-tetracosatetraenoyl-CoA [cytosol] <=> (9Z,12Z,15Z,18Z)-tetracosatetraenoyl-CoA [peroxisome]. MAR03025, encoded by ABCD1.
- AMP [peroxisome] + ATP [cytosol] => AMP [cytosol] + ATP [peroxisome]. MAR03473, encoded by SLC25A17. PMID 16756494, 9874197, 12445829, 14598172, 18406340, 9759482.
- H2O2 [cytosol] <=> H2O2 [peroxisome]. MAR03947, no gene assigned.
- isopentenyl-pPP [cytosol] <=> isopentenyl-pPP [peroxisome]. MAR03948, no gene assigned.
- hydroxypyruvate [cytosol] => hydroxypyruvate [peroxisome]. MAR04469, no gene assigned. Closed in the default model.
- H2O [cytosol] => H2O [peroxisome]. MAR04890, no gene assigned. PMID 3888072, 4684694. Closed in the default model.
- O2 [cytosol] <=> O2 [peroxisome]. MAR04900, no gene assigned.
- ADP [cytosol] + ATP [peroxisome] <=> ADP [peroxisome] + ATP [cytosol]. MAR04908, encoded by NME1-NME2 or NME3 or NME4 or NME5 or NME7 or AK9 or NME6 or NME1 or NME2. PMID 1459, 18406340, 8132483, 14598172.
- CoA [cytosol] <=> CoA [peroxisome]. MAR04915, no gene assigned. PMID 14598172.
- CO2 [cytosol] <=> CO2 [peroxisome]. MAR04924, no gene assigned. PMID 3888072, 911815.
- formyl-CoA [cytosol] <=> formyl-CoA [peroxisome]. MAR04945, no gene assigned. PMID 11300510, 16171773, 18288723, 3768436, 911815.
- H+ [cytosol] + Pi [cytosol] <=> H+ [peroxisome] + Pi [peroxisome]. MAR05344, no gene assigned. PMID 8691743.
- PPi [cytosol] <=> PPi [peroxisome]. MAR05346, no gene assigned. PMID 3031070, 6253473.
- propanoyl-CoA [cytosol] => propanoyl-CoA [peroxisome]. MAR05362, no gene assigned. Closed in the default model.
- Na+ [cytosol] => Na+ [peroxisome]. MAR05453, no gene assigned. Closed in the default model.
- acylglycerone-phosphate [cytosol] <=> acylglycerone-phosphate [peroxisome]. MAR07590, no gene assigned.
- alkyl-glycerone-3-phosphate [cytosol] <=> alkyl-glycerone-3-phosphate [peroxisome]. MAR07596, no gene assigned.
- glyoxalate [cytosol] => glyoxalate [peroxisome]. MAR07707, no gene assigned. Closed in the default model.
- NAD+ [peroxisome] => NAD+ [cytosol]. MAR07771, no gene assigned. Closed in the default model.
- NADH [cytosol] => NADH [peroxisome]. MAR07775, no gene assigned. Closed in the default model.
- NADP+ [peroxisome] => NADP+ [cytosol]. MAR07777, no gene assigned.
- NADPH [cytosol] => NADPH [peroxisome]. MAR07779, no gene assigned.
- ADP [cytosol] => ADP [peroxisome]. MAR07782, no gene assigned. Closed in the default model.
- AMP [cytosol] => AMP [peroxisome]. MAR07783, no gene assigned. Closed in the default model.
- ATP [cytosol] => ATP [peroxisome]. MAR07785, no gene assigned. Closed in the default model.
- FADH2 [cytosol] => FADH2 [peroxisome]. MAR07788, no gene assigned. Closed in the default model.
- FAD [cytosol] => FAD [peroxisome]. MAR07790, no gene assigned. Closed in the default model.
- 1-piperideine-6-carboxylate [cytosol] => 1-piperideine-6-carboxylate [peroxisome]. MAR08020, no gene assigned. Closed in the default model.
- acetaldehyde [cytosol] <=> acetaldehyde [peroxisome]. MAR08359, no gene assigned.
- O2- [cytosol] <=> O2- [peroxisome]. MAR08414, no gene assigned.
- hypoxanthine [cytosol] => hypoxanthine [peroxisome]. MAR08754, no gene assigned. Closed in the default model.
- ethanol [cytosol] <=> ethanol [peroxisome]. MAR08756, no gene assigned.
- urate [peroxisome] => urate [cytosol]. MAR08860, no gene assigned. Closed in the default model.
- NH3 [cytosol] <=> NH3 [peroxisome]. MAR08926, no gene assigned.
- D-arginine [cytosol] <=> D-arginine [peroxisome]. MAR09181, no gene assigned.
- OAA [peroxisome] <=> OAA [cytosol]. MAR09680, no gene assigned.
- H+ [cytosol] + OAA [cytosol] => H+ [extracellular] + OAA [extracellular]. Transport of Oxaloacetate, Proton Symport, no gene assigned. PMID 10722937. Closed in the default model.
- acetyl-CoA [cytosol] <=> acetyl-CoA [nucleus]. MAR01090, no gene assigned.
- H+ [cytosol] <=> H+ [nucleus]. MAR01095, no gene assigned.
- deamido-NAD [cytosol] <=> deamido-NAD [nucleus]. MAR04274, no gene assigned.
- NH3 [cytosol] <=> NH3 [nucleus]. MAR04277, no gene assigned.
- CMP-N-acetylneuraminate [cytosol] <=> CMP-N-acetylneuraminate [nucleus]. MAR04535, encoded by SLC35A1.
- H2O [cytosol] <=> H2O [nucleus]. MAR04893, no gene assigned.
- O2 [cytosol] <=> O2 [nucleus]. MAR04904, no gene assigned.
- CoA [cytosol] <=> CoA [nucleus]. MAR04916, no gene assigned. PMID 14598172.
- PPi [cytosol] <=> PPi [nucleus]. MAR05422, no gene assigned.
- CTP [cytosol] <=> CTP [nucleus]. MAR05423, no gene assigned.
- thioredoxin [cytosol] <=> thioredoxin [nucleus]. MAR06617, no gene assigned.
- oxidized thioredoxin [cytosol] <=> oxidized thioredoxin [nucleus]. MAR06619, no gene assigned.
- 5-pp-inspP5 [cytosol] => 5-pp-inspP5 [nucleus]. MAR07653, no gene assigned. Closed in the default model.
- biocytin [cytosol] <=> biocytin [nucleus]. MAR07664, no gene assigned.
- AMP [cytosol] <=> AMP [nucleus]. MAR07712, no gene assigned.
- H2O2 [cytosol] <=> H2O2 [nucleus]. MAR07763, no gene assigned.
- Pi [cytosol] <=> Pi [nucleus]. MAR07764, no gene assigned.
- SAM [cytosol] <=> SAM [nucleus]. MAR07765, no gene assigned.
- SAH [cytosol] <=> SAH [nucleus]. MAR07767, no gene assigned.
- NAD+ [cytosol] <=> NAD+ [nucleus]. MAR07773, no gene assigned.
- ATP [cytosol] <=> ATP [nucleus]. MAR07786, no gene assigned.
- GTP [cytosol] <=> GTP [nucleus]. MAR07792, no gene assigned.
- ITP [cytosol] => ITP [nucleus]. MAR07795, no gene assigned. Closed in the default model.
- UTP [cytosol] <=> UTP [nucleus]. MAR07796, encoded by (NUP160 and NUP133 and NUP37 and NUP98 and NUP107 and NUP43 and NUP85) or NUP50 or NUP188 or NUP93 or NUP88 or NUP155 or NUP153 or NUP214 or NUP210 or NUP42 or NUP54 or NUP58 or NUP210L or RANBP2 or NUP205 or NUP35 or NUP62CL or NUP62 or LENG9.
- dITP [cytosol] => dITP [nucleus]. MAR07855, no gene assigned. Closed in the default model.
- dTTP [cytosol] => dTTP [nucleus]. MAR07857, no gene assigned. Closed in the default model.
- dCTP [cytosol] <=> dCTP [nucleus]. MAR07860, no gene assigned.
- dIDP [cytosol] => dIDP [nucleus]. MAR07877, no gene assigned. Closed in the default model.
- [protein]-N6,N6,N6-trimethyl-L-lysine [nucleus] => [protein]-N6,N6,N6-trimethyl-L-lysine [endoplasmic reticulum]. MAR08028, no gene assigned.
- cGMP [cytosol] => cGMP [nucleus]. MAR08082, no gene assigned. Closed in the default model.
- O2- [cytosol] <=> O2- [nucleus]. MAR08412, no gene assigned.
- DNA [cytosol] <=> DNA [nucleus]. MAR08639, encoded by NUP160 and TPR and NDC1 and NUP133 and NUP37 and SEH1L and NUP50 and AAAS and NUP188 and RAE1 and NUP93 and NUP88 and NUP98 and NUP107 and NUP155 and GLE1 and NUP43 and NUP153 and NUP85 and NUP214 and NUP210 and NUP42 and NUP54 and NUP58 and RANBP2 and AHCTF1 and NUP205 and SEC13 and DDX19B and NUP35 and POM121 and NUP62.
- nicotinamide D-ribonucleotide [cytosol] => nicotinamide D-ribonucleotide [nucleus]. MAR08789, no gene assigned. Closed in the default model.
- phosphatidylinositol-4,5-bisphosphate [cytosol] <=> phosphatidylinositol-4,5-bisphosphate [nucleus]. MAR08837, no gene assigned.
- 1-phosphatidyl-1D-myo-inositol-4-phosphate [cytosol] => 1-phosphatidyl-1D-myo-inositol-4-phosphate [nucleus]. MAR08838, no gene assigned. Closed in the default model.
- 1D-myo-inositol-1,3,4,5,6-pentakisphosphate [cytosol] => 1D-myo-inositol-1,3,4,5,6-pentakisphosphate [nucleus]. MAR08839, no gene assigned. Closed in the default model.
- 1D-myo-inositol-1,3,4,6-tetrakisphosphate [cytosol] => 1D-myo-inositol-1,3,4,6-tetrakisphosphate [nucleus]. MAR08840, no gene assigned. Closed in the default model.
- 1D-myo-inositol-1,4-bisphosphate [cytosol] => 1D-myo-inositol-1,4-bisphosphate [nucleus]. MAR08841, no gene assigned. Closed in the default model.
- inositol-1-phosphate [cytosol] => inositol-1-phosphate [nucleus]. MAR08842, no gene assigned. Closed in the default model.
- myo-inositol-hexakisphosphate [cytosol] => myo-inositol-hexakisphosphate [nucleus]. MAR08843, no gene assigned. Closed in the default model.
- 1D-myo-inositol-bisdiphosphate-tetrakisphosphate [cytosol] => 1D-myo-inositol-bisdiphosphate-tetrakisphosphate [nucleus]. MAR08844, no gene assigned. Closed in the default model.
- triphosphate [cytosol] <=> triphosphate [nucleus]. MAR08845, no gene assigned.
- IDP [cytosol] => IDP [nucleus]. MAR08909, no gene assigned. Closed in the default model.
- tetrahydrobiopterin [nucleus] <=> tetrahydrobiopterin [cytosol]. MAR09673, no gene assigned.
- tetrahydrobiopterin [cytosol] <=> tetrahydrobiopterin [extracellular]. Transport of 5,6,7,8-Tetrahydrobiopterin, no gene assigned. PMID 24870542.
- 1,2-diacylglycerol-LD-TAG pool [nucleus] => 1,2-diacylglycerol-LD-TAG pool [cytosol]. MAR09674, no gene assigned.
- 1,2-diacylglycerol-LD-TAG pool [extracellular] <=> 1,2-diacylglycerol-LD-TAG pool [cytosol]. Diacylglycerol Transport (EC 2.7.1.107), no gene assigned.
- D-galactosyl-N-acylsphingosine [cytosol] <=> D-galactosyl-N-acylsphingosine [lysosome]. MAR00791, no gene assigned.
- SM pool [cytosol] => SM pool [lysosome]. MAR00796, no gene assigned. Closed in the default model.
- SM pool [lysosome] => SM pool [endoplasmic reticulum]. MAR05249, no gene assigned.
- SM pool [cytosol] <=> SM pool [endoplasmic reticulum]. MAR00771, no gene assigned.
- sphingosine [cytosol] <=> sphingosine [lysosome]. MAR00798, no gene assigned.
- globotriaosylceramide [cytosol] <=> globotriaosylceramide [lysosome]. MAR00802, no gene assigned.
- GM1 [cytosol] => GM1 [lysosome]. MAR00831, no gene assigned. Closed in the default model.
- psychosine [cytosol] => psychosine [lysosome]. MAR00913, no gene assigned. Closed in the default model.
- PAPS [cytosol] <=> PAPS [lysosome]. MAR00929, no gene assigned.
- 4-hydroxy-17beta-estradiol [cytosol] <=> 4-hydroxy-17beta-estradiol [lysosome]. MAR02087, no gene assigned.
- 17beta-estradiol-3,4-semiquinone [cytosol] <=> 17beta-estradiol-3,4-semiquinone [lysosome]. MAR02090, no gene assigned.
- 17beta-estradiol-2,3-semiquinone [cytosol] <=> 17beta-estradiol-2,3-semiquinone [lysosome]. MAR02101, no gene assigned.
- chitobiose [extracellular] => chitobiose [lysosome]. MAR03987, no gene assigned. PMID 17267599.
- H2O [cytosol] => H2O [lysosome]. MAR04887, no gene assigned. PMID 3888072, 4684694.
- ADP [lysosome] + ATP [cytosol] => ADP [cytosol] + ATP [lysosome]. MAR04907, encoded by NME1-NME2 or NME3 or NME4 or NME5 or NME7 or AK9 or NME6 or NME1 or NME2. PMID 1459, 18406340, 8132483, 14598172.
- N-acetylglucosamine [lysosome] => N-acetylglucosamine [cytosol]. MAR04962, no gene assigned. PMID 3988731, 6706970, 7050120.
- N-acetylglucosamine [cytosol] => N-acetylglucosamine [endoplasmic reticulum]. MAR04960, no gene assigned. PMID 3988731, 6706970, 7050120. Closed in the default model.
- Pi [lysosome] => Pi [cytosol]. MAR05047, encoded by SLC25A19. PMID 8691743.
- arginine [lysosome] => arginine [cytosol]. MAR05048, encoded by SLC36A1. PMID 17466261, 7718542, 10049700, 10072483, 10391915, 10574970, 11004451, 11311135, 11389679, 11557028, 11564694, 11742812, 11827462, 12117417, 12824232, 14574404, 14770310, 7690540, 9751058, 9759917, 12883891, 16288981, 1904693, 4424190, 6432599, 9868191, 15465786, 16082501.
- asparagine [lysosome] => asparagine [cytosol]. MAR05049, encoded by SLC36A1. PMID 11452978.
- aspartate [lysosome] => aspartate [cytosol]. MAR05050, encoded by SLC36A1.
- cysteine [lysosome] => cysteine [cytosol]. MAR05051, encoded by SLC36A1. PMID 911815.
- glutamine [lysosome] => glutamine [cytosol]. MAR05052, encoded by SLC36A1. PMID 11311135, 11742806, 15280038, 16785209, 9829974.
- glycine [lysosome] => glycine [cytosol]. MAR05053, encoded by SLC36A1. PMID 16171773, 911815. Closed in the default model.
- histidine [lysosome] => histidine [cytosol]. MAR05054, encoded by SLC36A1. PMID 14770310, 11004451, 15465786, 16082501, 17466261, 7718542, 10049700, 10072483, 10391915, 10574970, 11311135, 11389679, 11557028, 11564694, 11742812, 11827462, 12117417, 12824232, 14574404, 7690540, 9751058, 9759917, 12883891, 16288981, 1904693, 4424190, 6432599, 9868191. Closed in the default model.
- leucine [lysosome] => leucine [cytosol]. MAR05055, encoded by SLC36A1. PMID 911815, 12930836, 16288981.
- lysine [lysosome] => lysine [cytosol]. MAR05056, encoded by SLC36A1. PMID 17466261, 7718542, 10049700, 10072483, 10391915, 10574970, 11004451, 11311135, 11389679, 11557028, 11564694, 11742812, 11827462, 12117417, 12824232, 14574404, 14770310, 7690540, 9751058, 9759917, 12883891, 16288981, 1904693, 4424190, 6432599, 9868191, 15465786, 16082501.
- methionine [lysosome] => methionine [cytosol]. MAR05057, encoded by SLC36A1. PMID 12930836, 16288981, 911815, 10049700, 10574970, 11389679, 11557028, 11564694, 12824232, 14574404.
- phenylalanine [lysosome] => phenylalanine [cytosol]. MAR05058, encoded by SLC36A1. PMID 10049700, 10574970, 11389679, 11557028, 11564694, 12824232, 14574404.
- proline [lysosome] => proline [cytosol]. MAR05059, encoded by SLC36A1. PMID 11004451, 911815. Closed in the default model.
- serine [lysosome] => serine [cytosol]. MAR05060, encoded by SLC36A1. PMID 11004451, 911815.
- tryptophan [lysosome] => tryptophan [cytosol]. MAR05061, encoded by SLC36A1.
- tyrosine [lysosome] => tyrosine [cytosol]. MAR05062, encoded by OCA2 or SLC36A1. PMID 12930836, 16288981, 911815, 10049700, 10574970, 11389679, 11557028, 11564694, 12824232, 14574404.
- valine [lysosome] => valine [cytosol]. MAR05063, encoded by SLC36A1.
- alanine [lysosome] => alanine [cytosol]. MAR05064, encoded by SLC36A1. PMID 4684694, 911815. Closed in the default model.
- isoleucine [lysosome] => isoleucine [cytosol]. MAR05065, encoded by SLC36A1. PMID 11004451, 11078698, 11311135, 11742806, 16785209, 911815.
- threonine [lysosome] => threonine [cytosol]. MAR05066, encoded by SLC36A1. PMID 911815.
- glutamate [lysosome] => glutamate [cytosol]. MAR05067, encoded by SLC36A1.
- GM2A [cytosol] => GM2A [lysosome]. MAR05226, no gene assigned. Closed in the default model.
- apocytochrome-C [cytosol] => apocytochrome-C [lysosome]. MAR05228, no gene assigned. Closed in the default model.
- LPL [cytosol] => LPL [lysosome]. MAR05230, no gene assigned. Closed in the default model.
- [protein]-L-serine [cytosol] => [protein]-L-serine [lysosome]. MAR07199, no gene assigned. Closed in the default model.
- [protein]-L-serine [lysosome] <=> [protein]-L-serine [endoplasmic reticulum]. MAR07198, no gene assigned.
- [protein]-L-serine [Golgi apparatus] <=> [protein]-L-serine [lysosome]. MAR07432, no gene assigned.
- D-xylose [lysosome] => D-xylose [cytosol]. MAR07252, no gene assigned.
- D-xylose [cytosol] <=> D-xylose [extracellular]. MAR08867, encoded by SLC2A3.
- [protein]-L-asparagine [cytosol] => [protein]-L-asparagine [lysosome]. MAR07283, no gene assigned. Closed in the default model.
- [protein]-L-asparagine [lysosome] <=> [protein]-L-asparagine [endoplasmic reticulum]. MAR07284, no gene assigned.
- mannose [lysosome] => mannose [cytosol]. MAR07430, no gene assigned.
- mannose [cytosol] <=> mannose [extracellular]. MAR04973, encoded by SLC2A3 or SLC2A1 or SLC2A2. PMID 12750891.
- mannose [extracellular] + Na+ [extracellular] => mannose [cytosol] + Na+ [cytosol]. MAR04975, encoded by SLC5A9. Closed in the default model.
- UDP-N-acetyl-D-galactosamine [cytosol] <=> UDP-N-acetyl-D-galactosamine [lysosome]. MAR07470, no gene assigned.
- AMP [cytosol] => AMP [lysosome]. MAR07711, no gene assigned. Closed in the default model.
- CMP [cytosol] => CMP [lysosome]. MAR07720, no gene assigned. Closed in the default model.
- dTMP [cytosol] => dTMP [lysosome]. MAR07724, no gene assigned. Closed in the default model.
- CoA [cytosol] <=> CoA [lysosome]. MAR07730, no gene assigned.
- dephospho-CoA [cytosol] <=> dephospho-CoA [lysosome]. MAR07732, no gene assigned.
- H2O2 [cytosol] => H2O2 [lysosome]. MAR07762, no gene assigned. Closed in the default model.
- ATP [cytosol] + 3 H+ [cytosol] + H2O [cytosol] => ADP [cytosol] + 4 H+ [lysosome] + Pi [cytosol]. MAR07799, encoded by ATP6V0A1 or ATP6V1H or ATP6AP1 or ATP6V0A4 or TCIRG1 or ATP6V0B or ATP6V0D2 or ATP6V0D1 or ATP6V0A2 or ATP6V0C. Closed in the default model.
- de-Fuc form of PA6 [extracellular] => de-Fuc form of PA6 [lysosome]. MAR07907, no gene assigned.
- 10-formyl-THF [cytosol] => 10-formyl-THF [lysosome]. MAR07927, no gene assigned. Closed in the default model.
- pentaglutamyl-folate(DHF) [cytosol] => pentaglutamyl-folate(DHF) [lysosome]. MAR08118, no gene assigned. Closed in the default model.
- dihydrofolate [cytosol] => dihydrofolate [lysosome]. MAR08131, no gene assigned. Closed in the default model.
- beta-GalNAc-globoside [cytosol] => beta-GalNAc-globoside [lysosome]. MAR08196, no gene assigned. Closed in the default model.
- alpha-GalNAc-globoside [cytosol] <=> alpha-GalNAc-globoside [lysosome]. MAR08200, no gene assigned.
- globoside [cytosol] => globoside [lysosome]. MAR08203, no gene assigned. Closed in the default model.
- sulfatide galactocerebroside [cytosol] <=> sulfatide galactocerebroside [lysosome]. MAR08208, no gene assigned.
- digalactosylceramide [cytosol] <=> digalactosylceramide [lysosome]. MAR08216, no gene assigned.
- N-acetylgalactosamine [lysosome] => N-acetylgalactosamine [cytosol]. MAR08370, no gene assigned.
- N-acetylgalactosamine [cytosol] => N-acetylgalactosamine [Golgi apparatus]. MAR08193, no gene assigned. Closed in the default model.
- N-acetylgalactosamine [cytosol] => N-acetylgalactosamine [extracellular]. N-Acetylgalactosamine Export, no gene assigned. PMID 25901891.
- maltose [cytosol] => maltose [lysosome]. MAR08588, no gene assigned. Closed in the default model.
- maltotriose [cytosol] => maltotriose [lysosome]. MAR08590, no gene assigned. Closed in the default model.
- methanol [cytosol] => methanol [lysosome]. MAR08753, no gene assigned. Closed in the default model.
- galactose [lysosome] => galactose [cytosol]. MAR08765, no gene assigned.
- galactose [cytosol] => galactose [extracellular]. MAR04858, encoded by SLC2A3 or SLC2A1 or SLC2A8 or SLC2A2 or SLC2A10. PMID 11780753, 11882499, 12750891, 16669350, 1701966, 3399500. Closed in the default model.
- galactose [extracellular] + Na+ [extracellular] => galactose [cytosol] + Na+ [cytosol]. MAR08876, encoded by SLC5A9. Closed in the default model.
- galactose [extracellular] + 2 Na+ [extracellular] => galactose [cytosol] + 2 Na+ [cytosol]. MAR08877, encoded by SLC5A1. Closed in the default model.
- ATP [cytosol] + galactose [extracellular] + H2O [cytosol] + 2 Na+ [extracellular] => ADP [cytosol] + galactose [cytosol] + H+ [cytosol] + 2 Na+ [cytosol] + Pi [cytosol]. Transport of D-Galactose from Extracellular Space to Cytosol of Mucosal Cells in Small Intestine, encoded by SLC5A1. PMID 20522896, 14642859. Closed in the default model.
- galactose [extracellular] + 2 H+ [extracellular] => galactose [cytosol] + 2 H+ [cytosol]. D-Galactose Transport via Proton Symport (EC 2.4.1.92), encoded by SLC5A1. PMID 11024018, 11034615, 12748858, 2490366, 8063771. Closed in the default model.
- UDP [cytosol] <=> UDP [lysosome]. MAR08858, no gene assigned.
- 6-deoxy-L-galactose [lysosome] => 6-deoxy-L-galactose [cytosol]. MAR08875, no gene assigned.
- glucose [lysosome] => glucose [cytosol]. MAR08885, no gene assigned.
- glucose [cytosol] => glucose [extracellular]. MAR05029, encoded by SLC2A3 or SLC2A9 or SLC2A1 or SLC2A11 or SLC2A8 or SLC5A2 or SLC2A5 or SLC2A12 or SLC2A6 or SLC2A2 or SLC2A14 or SLC2A4 or SLC2A7 or SLC2A10. PMID 11780753, 11780754, 11882499, 16314530, 16669350, 9770484. Closed in the default model.
- glucose [extracellular] + Na+ [extracellular] => glucose [cytosol] + Na+ [cytosol]. MAR05450, encoded by SLC5A9 or SLC5A2 or SLC5A12 or SLC5A10 or SLC5A11. PMID 12748858. Closed in the default model.
- glucose [cytosol] <=> glucose [Golgi apparatus]. MAR07675, encoded by SLC2A1.
- glucose [cytosol] <=> glucose [endoplasmic reticulum]. MAR05027, encoded by SLC2A1. PMID 11780753, 11780754, 11882499, 16314530, 16669350, 9770484.
- glucose [endoplasmic reticulum] => glucose [extracellular]. Glucose Transport via Membrane Vesicle (EC 3.2.1.31), no gene assigned. PMID 11882499. Closed in the default model.
- glucose [extracellular] + 2 Na+ [extracellular] => glucose [cytosol] + 2 Na+ [cytosol]. MAR08884, encoded by SLC5A1. Closed in the default model.
- glucose [extracellular] + 2 H+ [extracellular] => glucose [cytosol] + 2 H+ [cytosol]. Transport of D-Glucose  via Proton Symport (EC 3.2.1.50), encoded by SLC5A1. PMID 11024018, 11034615, 12748858, 2490366, 8063771. Closed in the default model.
- ATP [cytosol] + glucose [extracellular] + H2O [cytosol] + 2 Na+ [extracellular] => ADP [cytosol] + glucose [cytosol] + H+ [cytosol] + 2 Na+ [cytosol] + Pi [cytosol]. Transport of D-Glucose from Extracellular Space to Cytosol of Mucosal Cells in Small Intestine, encoded by SLC5A1. PMID 20522896, 14642859. Closed in the default model.
- H+ [cytosol] + L-iduronic acid [cytosol] <=> H+ [lysosome] + L-iduronic acid [lysosome]. MAR08908, encoded by SLC17A5.
- fatty acid pool [lysosome] => fatty acid pool [cytosol]. MAR09672, no gene assigned.
- fatty acid pool [cytosol] => fatty acid pool [extracellular]. MAR08720, no gene assigned. Closed in the default model.
- fatty acid pool [cytosol] <=> fatty acid pool [peroxisome]. fatty acid pool transport (Cytosol to Peroxisome), no gene assigned.
- CDP-diacylglycerol-LD-PI pool [lysosome] => CDP-diacylglycerol-LD-PI pool [endoplasmic reticulum]. MAR00612, no gene assigned.
- N-acetylglucosamine [lysosome] => N-acetylglucosamine [endoplasmic reticulum]. MAR04961, no gene assigned. PMID 3988731, 6706970, 7050120. Closed in the default model.
- PI pool [lysosome] => PI pool [endoplasmic reticulum]. MAR05250, no gene assigned.
- PI pool [cytosol] <=> PI pool [endoplasmic reticulum]. MAR00467, no gene assigned.
- PC-LD pool [lysosome] => PC-LD pool [endoplasmic reticulum]. MAR05251, no gene assigned.
- PC-LD pool [cytosol] <=> PC-LD pool [endoplasmic reticulum]. MAR00461, encoded by PCTP.
- PE-LD pool [lysosome] => PE-LD pool [endoplasmic reticulum]. MAR05252, no gene assigned.
- 2 PE-LD pool [cytosol] <=> 2 PE-LD pool [endoplasmic reticulum]. Transport of Lysophosphatidylethanolamine, encoded by FABP1. PMID 9555061, 18511927, 9054409, 9082452, 19019918.
- PS-LD pool [lysosome] => PS-LD pool [endoplasmic reticulum]. MAR05253, no gene assigned.
- PS-LD pool [cytosol] <=> PS-LD pool [endoplasmic reticulum]. MAR00466, no gene assigned.
- 2-lysolecithin pool [lysosome] => 2-lysolecithin pool [endoplasmic reticulum]. MAR05255, no gene assigned.
- 2-lysolecithin pool [cytosol] <=> 2-lysolecithin pool [endoplasmic reticulum]. MAR00462, no gene assigned.
- (10Z)-heptadecenoic acid [lysosome] => (10Z)-heptadecenoic acid [cytosol]. MAR09738, no gene assigned. Closed in the default model.
- (11Z,14Z)-eicosadienoic acid [lysosome] => (11Z,14Z)-eicosadienoic acid [cytosol]. MAR09739, no gene assigned. Closed in the default model.
- (11Z,14Z,17Z)-eicosatrienoic acid [lysosome] => (11Z,14Z,17Z)-eicosatrienoic acid [cytosol]. MAR09740, no gene assigned. Closed in the default model.
- (13Z)-eicosenoic acid [lysosome] => (13Z)-eicosenoic acid [cytosol]. MAR09741, no gene assigned. Closed in the default model.
- (13Z)-octadecenoic acid [lysosome] => (13Z)-octadecenoic acid [cytosol]. MAR09742, no gene assigned. Closed in the default model.
- (13Z,16Z)-docosadienoic acid [lysosome] => (13Z,16Z)-docosadienoic acid [cytosol]. MAR09743, no gene assigned. Closed in the default model.
- (4Z,7Z,10Z,13Z,16Z)-DPA [lysosome] => (4Z,7Z,10Z,13Z,16Z)-DPA [cytosol]. MAR09744, no gene assigned. Closed in the default model.
- (6Z,9Z)-octadecadienoic acid [lysosome] => (6Z,9Z)-octadecadienoic acid [cytosol]. MAR09745, no gene assigned. Closed in the default model.
- (6Z,9Z,12Z,15Z,18Z)-TPA [lysosome] => (6Z,9Z,12Z,15Z,18Z)-TPA [cytosol]. MAR09746, no gene assigned. Closed in the default model.
- (6Z,9Z,12Z,15Z,18Z,21Z)-THA [lysosome] => (6Z,9Z,12Z,15Z,18Z,21Z)-THA [cytosol]. MAR09747, no gene assigned. Closed in the default model.
- (7Z)-octadecenoic acid [lysosome] => (7Z)-octadecenoic acid [cytosol]. MAR09748, no gene assigned. Closed in the default model.
- (7Z)-tetradecenoic acid [lysosome] => (7Z)-tetradecenoic acid [cytosol]. MAR09749, no gene assigned. Closed in the default model.
- (9E)-tetradecenoic acid [lysosome] => (9E)-tetradecenoic acid [cytosol]. MAR09750, no gene assigned. Closed in the default model.
- (9Z,12Z,15Z,18Z)-TTA [lysosome] => (9Z,12Z,15Z,18Z)-TTA [cytosol]. MAR09751, no gene assigned. Closed in the default model.
- (9Z,12Z,15Z,18Z,21Z)-TPA [lysosome] => (9Z,12Z,15Z,18Z,21Z)-TPA [cytosol]. MAR09752, no gene assigned. Closed in the default model.
- 10,13,16,19-docosatetraenoic acid [lysosome] => 10,13,16,19-docosatetraenoic acid [cytosol]. MAR09753, no gene assigned. Closed in the default model.
- 10,13,16-docosatriynoic acid [lysosome] => 10,13,16-docosatriynoic acid [cytosol]. MAR09754, no gene assigned. Closed in the default model.
- 12,15,18,21-tetracosatetraenoic acid [lysosome] => 12,15,18,21-tetracosatetraenoic acid [cytosol]. MAR09755, no gene assigned. Closed in the default model.
- 13,16,19-docosatrienoic acid [lysosome] => 13,16,19-docosatrienoic acid [cytosol]. MAR09756, no gene assigned. Closed in the default model.
- 7-palmitoleic acid [lysosome] => 7-palmitoleic acid [cytosol]. MAR09757, no gene assigned. Closed in the default model.
- 8,11-eicosadienoic acid [lysosome] => 8,11-eicosadienoic acid [cytosol]. MAR09758, no gene assigned. Closed in the default model.
- 9-eicosenoic acid [lysosome] => 9-eicosenoic acid [cytosol]. MAR09759, no gene assigned. Closed in the default model.
- 9-heptadecylenic acid [lysosome] => 9-heptadecylenic acid [cytosol]. MAR09760, no gene assigned. Closed in the default model.